One subsystem of output_orthofinder_from_HS (PaulineGHG/aucomana), a genome-scale metabolic model of an organism or community that the file does not name: 3 reactions and 5 genes.

reaction | equation | compartment | EC | gene rule | PMID
CTP synthase | ATP + L-glutamine + UTP + H2O -> 2 H+ + ADP + phosphate + CTP + L-glutamate | cytosol | - | LF82_1796 | -
UDP-sugar hydrolase/5'-nucleotidase | UMP + H2O -> uridine + phosphate | cytosol | - | (LF82_2210) or (LF82_2386) or (LF82_3495) or (LF82_3053) | -
UDP-sugar hydrolase/5'-nucleotidase | CMP + H2O -> cytidine + phosphate | cytosol | - | (LF82_2210) or (LF82_2386) or (LF82_3495) or (LF82_3053) | -

Genes: LF82_1796, LF82_2210, LF82_2386, LF82_3495, LF82_3053

Subsystem: UTP and CTP dephosphorylation I